One subsystem of AGORA2 Campylobacter jejuni subsp jejuni 87330, a genome-scale metabolic model of Campylobacter jejuni subsp jejuni 87330, version 2.01: 28 reactions and 31 genes.

reaction | equation | compartment | EC | gene rule | PMID
1-Pyrroline-4-hydroxy-2-carboxylate aminohydrolase (decyclizing) | 1-Pyrroline-4-hydroxy-2-carboxylate + Water + proton <=> 2,5-Dioxopentanoate + Ammonium | cytosol | 3.5.4.22 | CJE33_RS01560 | -
5-deoxyadenosine nuclosidase | 5-Deoxyadenosine + Water => 5-deoxyribose + Adenine | cytosol | - | - | -
acetylglutamate kinase | N-acetyl-L-glutamate(2-) + ATP => N-acetyl-L-gamma-glutamyl phosphate(3-) + ADP | cytosol | 2.7.2.8 | 889228.3.321.peg | -
N-acetylornithine carbamoyltransferase | N(2)-acetyl-L-ornithine + Carbamoyl phosphate => N-Acetyl-L-citrulline + hydrogenphosphate | cytosol | 2.1.3.9 | CJE33_RS01445 or WP_002851237.1 | -
acetylornithine transaminase | N(2)-acetyl-L-ornithine + 2-Oxoglutarate <=> 2-acetamido-5-oxopentanoate + L-glutamate | cytosol | 2.6.1.11 | 889228.3.322_7.peg | -
glutamate 5-kinase | ATP + L-glutamate => ADP + L-Glutamate 5-phosphate | cytosol | 2.7.2.11 | 889228.3.1264.peg | -
Glutamate-5-semialdehyde dehydrogenase, reversible | L-Glutamate 5-phosphate + proton + Nicotinamide adenine dinucleotide phosphate - reduced <=> L-Glutamate 5-semialdehyde + Nicotinamide adenine dinucleotide phosphate + hydrogenphosphate | cytosol | 1.2.1.41 | 889228.3.427.peg | -
Adenosylmethionine Decarboxylase | S-Adenosyl-L-methionine + proton => S-Adenosylmethioninamine + Carbon dioxide | cytosol | 4.1.1.50 | - | -
allophanate hydrolase | Allophanate + Water + 3 proton => 2 Carbon dioxide + 2 Ammonium | cytosol | 3.5.1.54 | (WP_002851148.1 or WP_002858255.1) or (CJE33_RS00945 and CJE33_RS00940) | -
amidase | 4-Guanidinobutanamide + Water => 4-Guanidinobutanoate + Ammonium | cytosol | 3.5.1.4 | CJE33_RS07100 | -
L-Arginine:glycine amidinotransferase | 4-Aminobutanoate + L-arginine <=> 4-Guanidinobutanoate + Ornithine | cytosol | - | WP_002874134.1 or CJE33_RS05140 | -
amidase | Water + 2-Phenylacetamide => Ammonium + phenylacetate | cytosol | 3.5.1.4 | CJE33_RS07100 | -
amidase | Acetamide + Water => Acetate + Ammonium | cytosol | 3.5.1.4 | CJE33_RS07100 | -
amidase | Acrylamide + Water => acrylate + Ammonium | cytosol | 3.5.1.4 | CJE33_RS07100 | -
arginine decarboxylase | L-arginine + proton => agmatinium(2+) + Carbon dioxide | cytosol | 4.1.1.19 | WP_032599057.1 or CJE33_RS01710 | -
Agmantine deiminase | agmatinium(2+) + Water => N-Carbamoylputrescine + Ammonium | cytosol | 3.5.3.12 | CJE33_RS07090 | -
Creatinine iminohydrolase | creatinine + Water + proton <=> N-Methylhydantoin + Ammonium | cytosol | - | WP_002853056.1 or CJE33_RS06910 or CJE33_RS06340 | -
L-Erythro-4-Hydroxyglutamate:2-Oxoglutarate Aminotransferase | 2-Oxoglutarate + erythro-4-hydroxy-L-glutamate(1-) => 4-hydroxy-2-oxoglutarate(2-) + L-glutamate | cytosol | 2.6.1.1 | WP_002852601.1 or CJE33_RS01720 or WP_002917407.1 or CJE33_RS01245 | -
gamma-glutamyl-gamma aminobutyric acid dehydrogenase | gamma-glutamyl-gamma-butyraldehyde + Water + Nicotinamide adenine dinucleotide phosphate <=> gamma-glutamyl-gamma aminobutyric acid + 2 proton + Nicotinamide adenine dinucleotide phosphate - reduced | cytosol | 1.2.1.- | WP_002890030.1 or CJE33_RS03440 | -
Gamma-glutamyl-gamma aminobutyric acid dehydrogenase, NAD | gamma-glutamyl-gamma-butyraldehyde + Water + Nicotinamide adenine dinucleotide <=> gamma-glutamyl-gamma aminobutyric acid + 2 proton + Nicotinamide adenine dinucleotide - reduced | cytosol | 1.2.1.- | CJE33_RS03440 or WP_002890030.1 | -
Glutathionylspermidine synthetase | ATP + Reduced glutathione + Spermidine => ADP + Glutathionylspermidine + proton + hydrogenphosphate | cytosol | 6.3.1.8 | WP_002917008.1 | -
methylthioadenosine nucleosidase | 5-Methylthioadenosine + Water => 5-Methylthio-D-ribose + Adenine | cytosol | 3.2.2.16 | - | -
L-ProlineNADP+ 5-oxidoreductase | Nicotinamide adenine dinucleotide phosphate + L-proline <=> 1-Pyrroline-5-carboxylate + 2 proton + Nicotinamide adenine dinucleotide phosphate - reduced | cytosol | 1.5.1.2 | WP_002864259.1 or CJE33_RS03195 | -
L-ProlineNAD+ 5-Oxidoreductase | Nicotinamide adenine dinucleotide + L-proline => 1-Pyrroline-5-carboxylate + 2 proton + Nicotinamide adenine dinucleotide - reduced | cytosol | 1.5.1.2, 1.5.99.8 | WP_002864259.1 or CJE33_RS03195 | -
Proline Dehydrogenase | Flavin adenine dinucleotide oxidized + L-proline => 1-Pyrroline-5-carboxylate + Flavin adenine dinucleotide reduced + proton | cytosol | 1.5.-.-, 1.5.99.8 | CJE33_RS03700 | -
Proline dehydrogenase (trans-4-Hydroxy-L-proline) | trans-4-hydroxy-L-proline + Flavin adenine dinucleotide oxidized <=> L-1-Pyrroline-3-hydroxy-5-carboxylate + Flavin adenine dinucleotide reduced + proton | cytosol | 1.5.99.8 | CJE33_RS03700 | -
Spermidine:putrescine 4-aminobutyltransferase | Putrescine + Spermidine <=> trimethylenediaminium + Homospermidine | cytosol | - | WP_002916997.1 | -
urease | Water + 2 proton + Urea => Carbon dioxide + 2 Ammonium | cytosol | 3.5.1.5 | CJE33_RS07100 | -

Genes: CJE33_RS01560, 889228.3.321.peg, CJE33_RS01445, WP_002851237.1, 889228.3.322_7.peg, CJE33_RS07090, WP_002851148.1, WP_002858255.1, CJE33_RS00945, CJE33_RS00940, CJE33_RS07100, WP_002874134.1, CJE33_RS05140, WP_032599057.1, CJE33_RS01710, WP_002853056.1, CJE33_RS06910, CJE33_RS06340, WP_002852601.1, CJE33_RS01720, WP_002917407.1, CJE33_RS01245, 889228.3.427.peg, WP_002890030.1, CJE33_RS03440, 889228.3.1264.peg, WP_002917008.1, WP_002864259.1, CJE33_RS03195, CJE33_RS03700, WP_002916997.1

Subsystem: Arginine and proline metabolism